AGORA2 Streptococcus oralis ATCC 35037: Tyrosine metabolism
Organism: Streptococcus oralis ATCC 35037
6 reactions and 14 genes.

1. 3, 4-Dihydroxyphenylethyleneglycol:NAD+ Oxidoreductase (34DHOXPEGOX), EC 1.1.1.1
   3,4-Dihydroxymandelaldehyde + proton + Nicotinamide adenine dinucleotide - reduced <=> 3,4-Dihydroxyphenylethyleneglycol + Nicotinamide adenine dinucleotide  (cytosol)
   Genes: HMPREF8579_RS11110 or HMPREF8579_RS08410 or HMPREF8579_RS06745 or HMPREF8579_RS07215

2. prephenate dehydrogenase (PPND), EC 1.3.1.12
   Nicotinamide adenine dinucleotide + Prephenate => 3-(4-hydroxyphenyl)pyruvate + Carbon dioxide + Nicotinamide adenine dinucleotide - reduced  (cytosol)
   Genes: 655813.4.1537_15.peg

3. 4-Hydroxyphenylpyruvate:oxygen oxidoreductase (decarboxylating) (34HPPORdc)
   2 3-(4-hydroxyphenyl)pyruvate + O2 => 2 4-hydroxyphenylacetate + 2 Carbon dioxide  (cytosol)
   Genes: HMPREF8579_RS03865 or spxB [WP_000191815.1]

4. Tyrosine Transaminase (TYRTA), EC 2.6.1.1, 2.6.1.5, 2.6.1.57, 2.6.1.9
   2-Oxoglutarate + L-tyrosine <=> 3-(4-hydroxyphenyl)pyruvate + L-glutamate  (cytosol)
   Genes: 655813.4.1192_21.peg or 655813.4.720_18.peg

5. PrephenateNADP+ oxidoreductase(decarboxylating) (PPND2), EC 1.3.1.13
   Nicotinamide adenine dinucleotide phosphate + Prephenate => 3-(4-hydroxyphenyl)pyruvate + Carbon dioxide + Nicotinamide adenine dinucleotide phosphate - reduced  (cytosol)
   Genes: HMPREF8579_RS06975 or EL140_RS06020 [WP_001140500.1]

6. ATP:[protein]-L-tyrosine O-phosphotransferase (receptor-type) (PTPT)
   ATP + proton + Protein tyrosine <=> Protein Tyrosine Phosphate + ADP  (cytosol)
   Genes: HMPREF8579_RS03355 or WP_025169049.1 or comD [WP_000054555.1]